Lactobacillus delbrueckii subsp. bulgaricus ATCC 11842 = JCM 1002 (Tjmoutinho/Lactobacillus): Lysine biosynthesis
Organism: Lactobacillus delbrueckii subsp. bulgaricus ATCC 11842 = JCM 1002
4 reactions and 2 genes.
The model file names no subsystems; reactions are grouped by the subsystem or pathway that their identifiers have in BiGG, VMH, KEGG or MetaCyc, so a group may be only a fragment of its pathway.

- L-2-Amino-6-oxopimelate → H2O + H+ + tetrahydrodipicolinate in the cytosol. rxn03012 (EC 3.5.99.-), no gene assigned.
- H+ + meso-2,6-Diaminopimelate → CO2 + L-Lysine in the cytosol. meso-2,6-diaminoheptanedioate carboxy-lyase (L-lysine-forming) (EC 4.1.1.20), encoded by 390333_._12_._peg_._998 or 390333_._12_._peg_._999.
- ATP + meso-2,6-Diaminopimelate + UDP-N-acetylmuramoyl-L-alanyl-D-glutamate → ADP + Phosphate + H+ + UDP-N-acetylmuramoyl-L-alanyl-D-gamma-glutamyl-meso-2-6-diaminopimelate in the cytosol. UDP-N-acetylmuramoyl-L-alanyl-D-glutamate:(L)-meso-2,6-diaminoheptanedioate gamma-ligase (ADP-forming) (EC 6.3.2.13), no gene assigned.
- ATP + Ala-Ala + UDP-N-acetylmuramoyl-L-alanyl-D-gamma-glutamyl-meso-2-6-diaminopimelate → ADP + Phosphate + H+ + UDP-N-acetylmuramoyl-L-alanyl-D-glutamyl-6-carboxy-L-lysyl-D-alanyl- D-alanine in the cytosol. UDP-N-acetylmuramoyl-L-alanyl-D-glutamyl-meso-2,6-diaminoheptanedioate:D-alanyl-D-alanine ligase(ADP-forming) (EC 6.3.2.10, 6.3.2.15), no gene assigned.

Genes: 390333_._12_._peg_._998, 390333_._12_._peg_._999